One subsystem of AGORA2 Escherichia coli 09BKT078844, a genome-scale metabolic model of Escherichia coli 09BKT078844, version 2.01: 21 reactions and 19 genes.

- Acetyl-CoA + Butanoyl-CoA <=> 3-Oxohexanoyl-CoA + CoA in the cytosol. acetyl-CoA C-acyltransferase (butanoyl-CoA) (r) (EC 2.3.1.16), encoded by (BC27_RS02815 or BC27_RS10260) or (BC27_RS02815 or WP_000656027.1 or BC27_RS07955 or BC27_RS10260). MetaNetX MNXR343.
- Acetyl-CoA + Hexanoyl-CoA (n-C6:0CoA) <=> 3-Oxooctanoyl-CoA + CoA in the cytosol. acetyl-CoA C-acyltransferase (hexanoyl-CoA) (r) (EC 2.3.1.16), encoded by BC27_RS02815 or BC27_RS10260. MetaNetX MNXR344.
- Acetyl-CoA + Octanoyl-CoA (n-C8:0CoA) <=> 3-Oxodecanoyl-CoA + CoA in the cytosol. acetyl-CoA C-acyltransferase (octanoyl-CoA) (r) (EC 2.3.1.16), encoded by BC27_RS02815 or BC27_RS10260. MetaNetX MNXR345.
- Acetyl-CoA + Decanoyl-CoA (n-C10:0CoA) <=> 3-Oxododecanoyl-CoA + CoA in the cytosol. acetyl-CoA C-acyltransferase (decanoyl-CoA) (r) (EC 2.3.1.16), encoded by BC27_RS02815 or BC27_RS10260. MetaNetX MNXR346.
- Acetyl-CoA + Dodecanoyl-CoA (n-C12:0CoA) <=> 3-Oxotetradecanoyl-CoA + CoA in the cytosol. acetyl-CoA C-acyltransferase (dodecanoyl-CoA) (r) (EC 2.3.1.16), encoded by BC27_RS02815 or BC27_RS10260. MetaNetX MNXR347.
- Acetyl-CoA + Tetradecanoyl-CoA (n-C14:0CoA) <=> 3-oxopalmitoyl-CoA(4-) + CoA in the cytosol. acetyl-CoA C-acyltransferase (tetradecanoyl-CoA) (r) (EC 2.3.1.16), encoded by BC27_RS10260 or BC27_RS02815. MetaNetX MNXR348.
- H2O + O-Acylcarnitine <=> R total + L-Carnitine + H+ in the cytosol. O-Acylcarnitine acylhydrolase, encoded by WP_000815433.1 or BC27_RS20275.
- L-Carnitine + crotonobetainyl-CoA <=> L-Carnitinyl-CoA + crotonobetaine in the cytosol. crotonobetainyl-CoA: carnitine CoA transferase (EC 2.8.3.21), encoded by BC27_RS23975. MetaNetX MNXR94174.
- gamma-butyrobetainyl-CoA + NAD+ <=> crotonobetainyl-CoA + H+ + NADH in the cytosol. Butyrobetainyl-CoA conversion to crotonobetainyl-CoA, no gene assigned.
- cis,cis-11,14-eicosadienoyl-CoA + H2O => CoA + Cis,Cis-11,14-Eicosadienoic Acid + H+ in the cytosol. Acylcoa Hydrolase, Cis, Cis-11, 14-Eicosadienoyl Coenzyme A, encoded by BC27_RS11135 or WP_000419031.1 or BC27_RS22220.
- (13Z,16Z)-Docosadi-13,16-enoyl-CoA + H2O <=> CoA + 13,16-Docosadienoic acid + 2 H+ in the cytosol. (13Z,16Z)-Docosadi-13,16-enoyl-CoA hydrolase, encoded by BC27_RS22220 or WP_000419031.1 or BC27_RS11135.
- H2O + Octanoyl-ACP (n-C8:0ACP) => acyl carrier protein + H+ + octanoate (n-C8:0) in the cytosol. fatty-acyl-ACP hydrolase (EC 3.1.2.21), encoded by WP_000419031.1 or BC27_RS22220 or BC27_RS11135. MetaNetX MNXR82687.
- acyl carrier protein + Acetyl-CoA <=> Acetyl-ACP + CoA in the cytosol. Acetyl Coenzyme A Acp Transacylase (EC 2.3.1.38), encoded by BC27_RS17695 and BC27_RS17715. MetaNetX MNXR35617.
- Decanoyl-ACP (n-C10:0ACP) + H2O <=> acyl carrier protein + caprate + H+ in the cytosol. fatty-acyl-ACP hydrolase, encoded by WP_000419031.1 or BC27_RS22220 or BC27_RS11135.
- acyl carrier protein + Malonyl-CoA <=> CoA + Malonyl-[acyl-carrier protein] in the cytosol. Malonyl Coenzyme A-Acp Transacylase (EC 2.3.1.85), encoded by BC27_RS17710. MetaNetX MNXR35619.
- (S)-3-Hydroxyacyl-CoA + NAD+ <=> 3-Oxoacyl-CoA + H+ + NADH in the cytosol. (3S)-3-Hydroxyacyl-CoA:NAD+ oxidoreductase, encoded by BC27_RS10265 or BC27_RS02810.
- clupanodonyl CoA + H2O => clupanodonic acid + CoA + H+ in the cytosol. Palmitoyl Coenzyme A Hydrolase (EC 3.1.2.2), encoded by BC27_RS11135 or WP_000419031.1 or BC27_RS22220.
- 11Z,14Z,17Z-Eicosatrienoyl Coenzyme A + H2O => 11,14,17-Eicosatrienoic acid + CoA + H+ in the cytosol. Palmitoyl Coenzyme A Hydrolase (EC 3.1.2.2), encoded by BC27_RS22220 or WP_000419031.1 or BC27_RS11135.
- adrenyl coenzyme A + H2O => adrenic acid + CoA + H+ in the cytosol. Palmitoyl Coenzyme A Hydrolase (EC 3.1.2.2), encoded by WP_000419031.1 or BC27_RS22220 or BC27_RS11135.
- O2 + Palmitoyl-CoA (n-C16:0CoA) + All-trans-Retinol => Retinyl Palmitate + CoA + H2O in the cytosol. Palmitoyl-CoA:retinol O-acyltransferase, encoded by WP_000086716.1 or WP_000582946.1 or BC27_RS10470.
- H2O + leukotriene C4(2-) <=> L-glutamate + Leukotriene D4 in the cytosol. (5-Glutamyl)-Peptide:Amino-Acid 5-Glutamyltransferase Arachidonic Acid Metabolism (EC 3.4.19.14), encoded by WP_000568414.1. MetaNetX MNXR100134.

Genes: BC27_RS02815, BC27_RS10260, WP_000656027.1, BC27_RS07955, WP_000815433.1, BC27_RS20275, BC27_RS17695, BC27_RS17715, BC27_RS11135, WP_000419031.1, BC27_RS22220, BC27_RS23975, BC27_RS10265, BC27_RS02810, BC27_RS17710, WP_000086716.1, WP_000582946.1, BC27_RS10470, WP_000568414.1

Subsystem: Fatty acid oxidation